One subsystem of Path2Models BMID000000140274, a genome-scale metabolic model of Dehalococcoides sp. (strain VS): 1 reaction and 1 gene.
The model assigns no subsystems; reactions are grouped by the KEGG pathway of their KEGG reaction, so a group may be only a fragment of its pathway. Arrows are two-way because the pipeline did not curate directions.

- H(+) + diphosphate(3-) + dTDP-alpha-D-glucose <=> H(+) + dTTP(3-) + alpha-D-glucose 1-phosphate(2-) in the intracellular. dTTP:alpha-D-glucose-1-phosphate thymidylyltransferase (EC 2.7.7.24, 2.7.7.33), encoded by DhcVS_471. KEGG R02328.

Subsystem: Polyketide sugar unit biosynthesis